Pantothenate and CoA biosynthesis - Leuconostoc mesenteroides KFRI-MG
KEGG pathway lmk00770
Organism: Leuconostoc mesenteroides KFRI-MG (Prokaryotes > Bacteria > Bacilli > Leuconostoc)
Projected from a reference pathway through KEGG orthologs, so not all of it need apply to this organism.
Class: Metabolism > Metabolism of cofactors and vitamins

Coenzyme A biosynthesis, pantothenate => CoA (module M00120, complete in this genome)
1. Pantothenate => D-4'-Phosphopantothenate. ATP + Pantothenate <=> ADP + D-4'-Phosphopantothenate (R03018, EC 2.7.1.33). Catalysed by type I pantothenate kinase: LMES_1633.
2. D-4'-Phosphopantothenate => (R)-4'-Phosphopantothenoyl-L-cysteine. CTP + D-4'-Phosphopantothenate + L-Cysteine <=> CMP + Diphosphate + (R)-4'-Phosphopantothenoyl-L-cysteine (R04231, EC 6.3.2.5). Catalysed by phosphopantothenoylcysteine decarboxylase / phosphopantothenate---cysteine ligase: LMES_1026.
3. (R)-4'-Phosphopantothenoyl-L-cysteine => Pantetheine 4'-phosphate. (R)-4'-Phosphopantothenoyl-L-cysteine <=> Pantetheine 4'-phosphate + CO2 (R03269, EC 4.1.1.36). Catalysed by phosphopantothenoylcysteine decarboxylase / phosphopantothenate---cysteine ligase: LMES_1026.
4. Pantetheine 4'-phosphate <=> Dephospho-CoA. ATP + Pantetheine 4'-phosphate <=> Diphosphate + Dephospho-CoA (R03035, EC 2.7.7.3). Catalysed by pantetheine-phosphate adenylyltransferase: LMES_1376.
5. Dephospho-CoA => CoA. ATP + Dephospho-CoA <=> ADP + CoA (R00130, EC 2.7.1.24). Catalysed by dephospho-CoA kinase: LMES_0459.

Further reactions
  2-Dehydropantoate <=> (R)-Pantoate. (R)-Pantoate + NADP+ <=> 2-Dehydropantoate + NADPH + H+ (R02472, EC 1.1.1.169). Catalysed by 2-dehydropantoate 2-reductase: LMES_0203, LMES_1255.
  L-Valine <=> 3-Methyl-2-oxobutanoic acid. L-Valine + 2-Oxoglutarate <=> 3-Methyl-2-oxobutanoic acid + L-Glutamate (R01214, EC 2.6.1.42). Catalysed by branched-chain amino acid aminotransferase: LMES_1101.
  CoA + Apo-[acyl-carrier protein] => Acyl-carrier protein + Adenosine 3',5'-bisphosphate. CoA + Apo-[acyl-carrier protein] <=> Adenosine 3',5'-bisphosphate + Acyl-carrier protein (R01625, EC 2.7.8.7). Catalysed by holo-[acyl-carrier protein] synthase: LMES_1581.
  Pyruvate => (S)-2-Acetolactate. (S)-2-Acetolactate + CO2 <=> 2 Pyruvate (R00226, EC 2.2.1.6). Catalysed by acetolactate synthase I/II/III large subunit: LMES_0452, LMES_1711; acetolactate synthase I/III small subunit: LMES_1710.
  (S)-2-Acetolactate => (R)-2,3-Dihydroxy-3-methylbutanoate. (R)-2,3-Dihydroxy-3-methylbutanoate + NADP+ <=> (S)-2-Acetolactate + NADPH + H+ (R04439, EC 1.1.1.86). Catalysed by ketol-acid reductoisomerase: LMES_1709.
  (R)-2,3-Dihydroxy-3-methylbutanoate => 3-Methyl-2-oxobutanoic acid. (R)-2,3-Dihydroxy-3-methylbutanoate <=> 3-Methyl-2-oxobutanoic acid + H2O (R04441, EC 4.2.1.9). Catalysed by dihydroxy-acid dehydratase: LMES_1790.
  Pantetheine => Pantetheine 4'-phosphate. ATP + Pantetheine <=> ADP + Pantetheine 4'-phosphate (R02971, EC 2.7.1.33). Catalysed by type I pantothenate kinase: LMES_1633.
  N-((R)-Pantothenoyl)-L-cysteine => (R)-4'-Phosphopantothenoyl-L-cysteine. ATP + N-((R)-Pantothenoyl)-L-cysteine <=> ADP + (R)-4'-Phosphopantothenoyl-L-cysteine (R04391, EC 2.7.1.33). Catalysed by type I pantothenate kinase: LMES_1633.

Modules complete in this genome
  Valine/isoleucine biosynthesis, pyruvate => valine / 2-oxobutanoate => isoleucine (M00019)
  Coenzyme A biosynthesis, pantothenate => CoA (M00120)
